Pentose and glucuronate interconversions in Salmonella bongori NCTC 12419
Subsystem of AGORA2 Salmonella bongori NCTC 12419, a genome-scale metabolic model of Salmonella bongori NCTC 12419, version 2.01. It holds 14 reactions and 14 genes.

- D-ribulose 5-phosphate(2-) <-> D-Arabinose 5-phosphate in the cytosol. arabinose-5-phosphate isomerase (EC 5.3.1.13), encoded by kdsD.
- D-Altronate -> 2-Dehydro-3-deoxy-D-gluconate + Water in the cytosol. altronate hydrolase (EC 4.2.1.7), encoded by SBG_RS14800.
- 2-Dehydro-3-deoxy-D-gluconate + ATP -> 2-Dehydro-3-deoxy-D-gluconate 6-phosphate + ADP + proton in the cytosol. 2-dehydro-3-deoxygluconokinase (EC 2.7.1.178, 2.7.1.45), encoded by kdgK.
- L-arabinose <-> L-Ribulose in the cytosol. L-arabinose isomerase (EC 5.3.1.4), encoded by araA.
- D-glucuronate <-> D-Fructuronate in the cytosol. glucuronate isomerase (D-glucuronate) (EC 5.3.1.12), encoded by uxaC or uxaC.
- D-Mannonate + Nicotinamide adenine dinucleotide <-> D-Fructuronate + proton + Nicotinamide adenine dinucleotide - reduced in the cytosol. Mannonate oxidoreductase (EC 1.1.1.57), encoded by SBG_RS14120 or SBG_RS06910.
- D-Galacturonate <-> D-Tagaturonate in the cytosol. glucuronate isomerase (D-galacturonate) (EC 5.3.1.12), encoded by uxaC or uxaC.
- D-Altronate + Nicotinamide adenine dinucleotide <-> proton + Nicotinamide adenine dinucleotide - reduced + D-Tagaturonate in the cytosol. tagaturonate reductase (EC 1.1.1.58), encoded by SBG_RS07010.
- 3-keto-L-gulonate-6-phosphate + proton -> Carbon dioxide + L-Xylulose 5-phosphate in the cytosol. 3-keto-L-gulonate 6-phosphate decarboxylase (EC 4.1.1.85), encoded by ulaD.
- L-Ribulose 5-phosphate <-> L-Xylulose 5-phosphate in the cytosol. L-ribulose-5-phosphate 3-epimerase (EC 5.1.3.22, 5.-.-.-), encoded by ulaE.
- D-Mannonate -> 2-Dehydro-3-deoxy-D-gluconate + Water in the cytosol. D-mannonate hydrolyase (EC 4.2.1.8), encoded by uxuA.
- L-Ribulose 5-phosphate <-> D-xylulose 5-phosphate(2-) in the cytosol. L-ribulose-phosphate 4-epimerase (EC 5.1.3.4), encoded by araD.
- ATP + L-xylulose <-> ADP + proton + L-Xylulose 1-phosphate in the cytosol. Rhamnulokinase (EC 2.7.1.5), encoded by rhaB.
- aldehydo-D-xylose <-> D-xylulose in the cytosol. xylose isomerase (EC 5.3.1.5), encoded by xylA.

Genes: kdsD, SBG_RS14800, araA, kdgK, uxaC, ulaD, SBG_RS14120, SBG_RS06910, uxuA, ulaE, araD, rhaB, SBG_RS07010, xylA